1196172.3 (emmamglass/PATHGENN): Cysteine and methionine metabolism
Organism: Listeria monocytogenes serotype 4b str. 02-1289
26 reactions and 32 genes.
The model file names no subsystems; reactions are grouped by the subsystem or pathway that their identifiers have in BiGG, VMH, KEGG or MetaCyc, so a group may be only a fragment of its pathway.
Gene identifiers with a prefix, such as tvu:AB849_006125, appear to be sequence matches in KEGG and can belong to other species.

1. 3-Mercaptolactate:NAD+ oxidoreductase, EC 1.1.1.27
   3-Mercaptolactate + NAD ⇌ Mercaptopyruvate + NADH + H+  (cytosol)
   Genes: tvu:AB849_006125 or lmf:LMOf2365_1691 or lmf:LMOf2365_1553 or lmo:lmo0210

2. CGT, EC 2.6.1.1, 2.6.1.3
   L-Glutamate + Mercaptopyruvate ⇌ 2-Oxoglutarate + L-Cysteine  (cytosol)
   Genes: lmf:LMOf2365_1926 or pfu:PF0522

3. L-Cysteate:2-oxoglutarate aminotransferase, EC 2.6.1.1
   L-Cysteate + 2-Oxoglutarate ⇌ 3-Sulfopyruvate + L-Glutamate  (cytosol)
   Genes: lmf:LMOf2365_1926 or pfu:PF0522

4. 3-Sulfino-L-Alanine:2-Oxoglutarate Aminotransferase, EC 2.6.1.1
   3-Sulfinoalanine + 2-Oxoglutarate ⇌ 3-Sulfinopyruvate + L-Glutamate  (cytosol)
   Genes: lmf:LMOf2365_1926 or pfu:PF0522

5. 2-keto-4-methylthiobutyrate transamination, EC 2.6.1.5, 2.6.1.57
   4-methylthio 2-oxobutyrate + L-Glutamate ⇌ 2-Oxoglutarate + L-Methionine  (cytosol)
   Genes: lmf:LMOf2365_0306 or mdv:C5Q96_00430

6. 5-Methyltetrahydrofolate:L-homocysteine S-methyltransferase, EC 2.1.1.13
   5-Methyltetrahydrofolate + Homocysteine ⇌ L-Methionine + Tetrahydrofolate  (cytosol)
   Genes: sagr:SAIL_20510 or daa:AKL17_2636

7. Methionine Adenosyltransferase, EC 2.5.1.6
   H2O + ATP + L-Methionine → Phosphate + PPi + S-Adenosyl-L-methionine + H+  (cytosol)
   Genes: lmf:LMOf2365_1688

8. DNA (cytosine-5-)-methyltransferase, EC 2.1.1.37
   DNA cytosine + S-Adenosyl-L-methionine ⇌ DNA 5-methylcytosine + S-Adenosyl-homocysteine + H+  (cytosol)
   Genes: lmf:LMOf2365_0327 or ank:AnaeK_3948

9. S-Adenosyl-L-homocysteine homocysteinylribohydrolase, EC 3.2.2.9
   H2O + S-Adenosyl-homocysteine ⇌ S-Ribosylhomocysteine + Adenine  (cytosol)
   Genes: lmf:LMOf2365_1513

10. S-Methyl-5'-Thioadenosine:Phosphate S-Methyl-5-Thio-Alpha-D-Ribosyl-Transferase, EC 2.4.2.28
   methylthioribose-1-phosphate + Adenine → 5-Methylthioadenosine + Phosphate  (cytosol)
   Genes: thef:E1B22_09150

11. 5'-methylthioadenosine nucleosidase, EC 3.2.2.16, 3.2.2.9
   H2O + 5-Methylthioadenosine ⇌ 5-Methylthio-D-ribose + Adenine  (cytosol)
   Genes: lmf:LMOf2365_1513

12. S-(5-deoxy-D-ribos-5-yl)-L-homocysteine homocysteine-lyase[(4S)-4,5-dihydroxypentan-2,3-dione-forming], EC 4.4.1.21
   S-Ribosylhomocysteine → N-(3-Oxododecanoyl)homoserine lactone + Homocysteine  (cytosol)
   Genes: lmf:LMOf2365_1306

13. 5-Methyltetrahydropteroyltriglutamate---Homocysteine S-Methyltransferase, EC 2.1.1.14
   Homocysteine + 5-Methyltetrahydropteroyltri-L-glutamate → L-Methionine + Tetrahydropteroyltri-L-glutamate  (cytosol)
   Genes: lmog:BN389_17090 or lmf:LMOf2365_0862

14. L-methionine:oxidized-thioredoxin S-oxidoreductase, EC 1.8.4.13, 1.8.4.14
   H2O + L-Methionine + trdox ⇌ L-Methionine S-oxide + trdrd  (cytosol)
   Genes: lmf:LMOf2365_1617

15. L-Cysteine Hydrogen-Sulfide-Lyase (Deaminating; Pyruvate-Forming), EC 4.1.99.1, 4.4.1.1, 4.4.1.28
   H2O + L-Cysteine → NH3 + Pyruvate + H+ + H2S  (cytosol)
   Genes: baci:B1NLA3E_19185 or lmf:LMOf2365_1703 or lmf:LMOf2365_2341 or fia:NA23_01565

16. L-Cystine L-Cysteine-Lyase (Deaminating), EC 4.4.1.1, 4.4.1.8
   L-Cystine + H2O ⇌ Thiocysteine + NH3 + Pyruvate  (cytosol)
   Genes: baci:B1NLA3E_19185 or lmf:LMOf2365_1703 or lmf:LMOf2365_2341 or fia:NA23_01565

17. Cysteine Synthase, EC 2.5.1.47, 2.5.1.65
   H2S + O-Acetyl-L-serine → Acetate + L-Cysteine  (cytosol)
   Genes: lmf:LMOf2365_0234

18. O-Acetyl-L-Homoserine Succinate-Lyase (Adding Cysteine), EC 2.5.1.48
   L-Cysteine + O-Acetyl-L-homoserine → Acetate + H+ + Cystathionine  (cytosol)
   Genes: lmf:LMOf2365_1704

19. O-Succinylhomoserine (Thiol)-Lyase, EC 2.5.1.48, 4.2.99.9
   L-Cysteine + O-Succinyl-L-homoserine → Succinate + H+ + (2R)-2-azaniumyl-4-{[(2R)-2-azaniumyl-2-carboxylatoethyl]sulfanyl}butanoate  (cytosol)
   Genes: lmf:LMOf2365_1704

20. Beta-cystathionase, EC 4.4.1.8
   H2O + (2R)-2-azaniumyl-4-{[(2R)-2-azaniumyl-2-carboxylatoethyl]sulfanyl}butanoate → NH3 + Pyruvate + Homocysteine  (cytosol)
   Genes: baci:B1NLA3E_19185 or lmf:LMOf2365_1703 or lmf:LMOf2365_2341 or fia:NA23_01565

21. O-Acetyl-L-Homoserine:Hydrogen Sulfide S-(3-Amino-3-Carboxypropyl)Transferase, EC 2.5.1.49, 4.2.99.10
   H2S + O-Acetyl-L-homoserine → Acetate + Homocysteine  (cytosol)
   Genes: tpi:TREPR_0229 or lmf:LMOf2365_0624

22. Homoserine O-Succinyltransferase, EC 2.3.1.46
   Succinyl-CoA + L-Homoserine → O-Succinyl-L-homoserine + CoA  (cytosol)
   Genes: lmf:LMOf2365_0623

23. METBALT-RXN, EC 2.5.1.48, 4.3.1.-
   H2O + O-Succinyl-L-homoserine → NH3 + Succinate + H+ + 2-Oxobutyrate  (cytosol)
   Genes: lmf:LMOf2365_1704

24. Acetyl-CoA:L-homoserine O-acetyltransferase, EC 2.3.1.31
   Acetyl-CoA + L-Homoserine → O-Acetyl-L-homoserine + CoA  (cytosol)
   Genes: lmf:LMOf2365_0623

25. Serine Acetyltransferase, EC 2.3.1.30
   Acetyl-CoA + L-Serine ⇌ CoA + O-Acetyl-L-serine  (cytosol)
   Genes: lmo:lmo0238 or mpl:Mpal_1220

26. L-Serine hydro-lyase (deaminating), EC 4.3.1.17
   L-Serine ⇌ Dehydroalanine + H2O  (cytosol)
   Genes: lmn:LM5578_2015 or lmf:LMOf2365_1840

Genes: tvu:AB849_006125, lmf:LMOf2365_1691, lmf:LMOf2365_1553, lmo:lmo0210, baci:B1NLA3E_19185, lmf:LMOf2365_1703, lmf:LMOf2365_2341, fia:NA23_01565, sagr:SAIL_20510, daa:AKL17_2636, lmf:LMOf2365_0234, thef:E1B22_09150, lmf:LMOf2365_1926, pfu:PF0522, lmf:LMOf2365_0623, lmf:LMOf2365_1513, lmo:lmo0238, mpl:Mpal_1220, lmf:LMOf2365_0306, mdv:C5Q96_00430, lmf:LMOf2365_1688, lmf:LMOf2365_0327, ank:AnaeK_3948, lmf:LMOf2365_1306, lmn:LM5578_2015, lmf:LMOf2365_1840, lmog:BN389_17090, lmf:LMOf2365_0862, tpi:TREPR_0229, lmf:LMOf2365_0624, lmf:LMOf2365_1704, lmf:LMOf2365_1617